A KEGG organism pathway
Organism: Dehalobacter sp. CP (Prokaryotes > Bacteria > Clostridia > Dehalobacter)
Projected from a reference pathway through KEGG orthologs, so not all of it need apply to this organism.
Only part of this genome's gene assignments is listed here.

## Reactions
  Isochorismate => 2-Succinyl-5-enolpyruvyl-6-hydroxy-3-cyclohexene-1-carboxylate. Isochorismate + 2-Oxoglutarate <=> 2-Succinyl-5-enolpyruvyl-6-hydroxy-3-cyclohexene-1-carboxylate + CO2 (R08165, EC 2.2.1.9). Catalysed by 2-succinyl-5-enolpyruvyl-6-hydroxy-3-cyclohexene-1-carboxylate synthase: menD (AAH944_09105).
  (1R,6R)-6-Hydroxy-2-succinylcyclohexa-2,4-diene-1-carboxylate => 2-Succinylbenzoate. 2-Succinylbenzoate + H2O <=> (1R,6R)-6-Hydroxy-2-succinylcyclohexa-2,4-diene-1-carboxylate (R04031, EC 4.2.1.113). Catalysed by o-succinylbenzoate synthase: menC (AAH944_09085).
  2-Succinylbenzoate => 2-Succinylbenzoyl-CoA. ATP + 2-Succinylbenzoate + CoA <=> AMP + Diphosphate + 2-Succinylbenzoyl-CoA (R04030, EC 6.2.1.26). Catalysed by o-succinylbenzoate---CoA ligase: menE (AAH944_09090).
  2-Succinylbenzoyl-CoA <=> 1,4-Dihydroxy-2-naphthoyl-CoA. 2-Succinylbenzoyl-CoA <=> 1,4-Dihydroxy-2-naphthoyl-CoA + H2O (R07263, EC 4.1.3.36). Catalysed by naphthoate synthase: menB (AAH944_09095).

Name of this pathway: Ubiquinone and other terpenoid-quinone biosynthesis - Dehalobacter sp. CP
KEGG pathway deha00130
Class: Metabolism > Metabolism of cofactors and vitamins

## Modules complete in this genome
  Menaquinone biosynthesis, chorismate (+ polyprenyl-PP) => menaquinol (M00116)
